Reactions with no subsystem in Schwartzia succinivorans (part 2 of 2)
Subsystem of 55507.0 (lanl/friendlyNets), a genome-scale metabolic model of Schwartzia succinivorans. It holds 221 reactions and 143 genes.

- H2S2O3 + O-Acetyl-L-serine + trdrd → Acetate + Sulfite + L-Cysteine + H+ + trdox in the cytosol. O3-acetyl-L-serine:thiosulfate 2-amino-2-carboxyethyltransferase (reducing, L-cysteine-forming) (EC 2.5.1.47, 2.5.1.49), encoded by MBE6093912.1.
- 7-methyl-3-hydroxy-octanoyl-ACP ⇌ 7-methyl-trans-oct-2-enoyl-ACP + H2O in the cytosol. 7-methyl-3-hydroxy-octanoyl-ACP hydro-lyase (EC 4.2.1.0), encoded by MBE6095968.1.
- Selenomethionine + H2O + ATP → Se-Adenosylselenomethionine + Phosphate + PPi + H+ in the cytosol. ATP:L-selenomethione S-adenosyltransferase (EC 2.5.1.6), encoded by MBE6095646.1.
- TTP + NAD → dTDP + NADP + H+ in the cytosol. NAD kinase (dTTP) (EC 2.7.1.23), encoded by MBE6095793.1.
- Palmitoyllipoteichoic acid (n=24), linked, unsubstituted + 24 UDP-N-acetylglucosamine ⇌ Palmitoyllipoteichoic acid (n=24), linked, N-acetyl-D-glucosamine + 24 UDP in the cytosol. palmitoyl-lipoteichoic acid synthesis (n=24), linked, N-acetylglucosamine substituted (EC 2.7.8.-), encoded by MBE6095079.1.
- gly-pro-L + H2O → Glycine + L-Proline in the cytosol. methionyl aminopeptidase, encoded by MBE6095930.1.
- fa4 + ATP + CoA → fa4coa + PPi + AMP in the cytosol. FACOAL150(anteiso) (EC 6.2.1.3), encoded by MBE6095827.1.
- 1,2-diisotetradecanoyl-sn-glycerol 3-phosphate + CTP → PPi + H+ + CDP-1,2-diisotetradecanoylglycerol in the cytosol. isotetradecanoyl-phosphatidate cytidylyltransferase (EC 2.7.7.41), encoded by MBE6094562.1.
- N-Acetyl-D-glucosamine(anhydrous)N-Acetylmuramyl-tetrapeptide + H2O ⇌ N-Acetyl-D-glucosamine + 1,6-anhydrous-N-Acetylmuramyl-tetrapeptide in the cytosol. N-Acetyl-D-glucosamine(anhydrous)N-Acetylmuramyl-tetrapeptide beta -1,4-N-acetylglucosaminidase, encoded by MBE6094303.1.
- H2O + 1,6-anhydrous-N-Acetylmuramyl-tetrapeptide ⇌ L-alanine-D-glutamate-meso-2,6-diaminoheptanedioate-D-alanine + 1,6-anhydrous-N-Acetylmuramate in the cytosol. anhydrous-N-Acetylmuramyl-tetrapeptide amidase, encoded by MBE6096094.1 or MBE6095312.1 or MBE6093924.1.
- H2O + N-Acetyl-D-glucosamine(anhydrous)N-Acetylmuramyl-tetrapeptide ⇌ L-alanine-D-glutamate-meso-2,6-diaminoheptanedioate-D-alanine + N-Acetyl-D-glucosamine(anhydrous)N-Acetylmuramic acid in the cytosol. N-Acetyl-D-glucosamine(anhydrous)N-Acetylmuramyl-tetrapeptide amidase, encoded by MBE6096094.1 or MBE6095312.1 or MBE6093924.1.
- N-Acetyl-D-glucosamine(anhydrous)N-Acetylmuramyl-tripeptide + H2O ⇌ L-alanine-D-glutamate-meso-2,6-diaminoheptanedioate + N-Acetyl-D-glucosamine(anhydrous)N-Acetylmuramic acid in the cytosol. N-Acetyl-D-glucosamine(anhydrous)N-Acetylmuramyl-tripeptide amidase, encoded by MBE6096094.1 or MBE6095312.1 or MBE6093924.1.
- 1,6-anhydrous-N-Acetylmuramyl-tripeptide + H2O ⇌ 1,6-anhydrous-N-Acetylmuramate + L-alanine-D-glutamate-meso-2,6-diaminoheptanedioate in the cytosol. anhydrous-N-Acetylmuramyl-tripeptide amidase, encoded by MBE6096094.1 or MBE6095312.1 or MBE6093924.1.
- Reducedferredoxin + CO2 + Acetyl-CoA + H+ ⇌ Oxidizedferredoxin + CoA + Pyruvate in the cytosol. pyruvate ferredoxin oxidoreductase (EC 1.2.7.1), encoded by MBE6093847.1.
- UTP + Pyruvate → UDP + Phosphoenolpyruvate + H+ in the cytosol. UTP:pyruvate 2-O-phosphotransferase (EC 2.7.1.40), encoded by MBE6095381.1.
- Pyruvate + CTP → Phosphoenolpyruvate + H+ + CDP in the cytosol. CTP:pyruvate 2-O-phosphotransferase (EC 2.7.1.40), encoded by MBE6095381.1.
- H2O + ATP + CO2 + Pyruvate → ADP + Phosphate + Oxaloacetate + 2 H+ in the cytosol. pyruvate carboxylase, no gene assigned.
- Anteisopentadecanoyllipoteichoic acid (n=24), linked, unsubstituted + 24 UDP-N-acetylglucosamine ⇌ Anteisopentadecanoyllipoteichoic acid (n=24), linked, N-acetyl-D-glucosamine + 24 UDP in the cytosol. anteisopentadecanoyl-lipoteichoic acid synthesis (n=24), linked, N-acetylglucosamine substituted (EC 2.7.8.-), encoded by MBE6095079.1.
- Carboxybiotin-carboxyl-carrier protein + Acetyl-CoA → Malonyl-CoA + Holo-[carboxylase] in the cytosol. Acetyl-CoA:carbon-dioxide ligase (ADP-forming) (EC 6.4.1.2), encoded by MBE6094486.1 and MBE6094486.1.
- 11-methyl-3-hydroxy-dodecanoyl-ACP ⇌ 11-methyl-trans-dodec-2-enoyl-ACP + H2O in the cytosol. 11-methyl-3-hydroxy-dodecanoyl-ACP hydro-lyase (EC 4.2.1.0), encoded by MBE6095968.1.
- → RNA transcription in the cytosol. RNA transcription, encoded by MBE6095019.1 and MBE6095363.1 and MBE6095335.1 and MBE6096134.1 and MBE6094077.1.
- (R)-3-hydroxy-cis-dodec-5-enoyl-[acyl-carrier protein] ⇌ trans-3-cis-5-dodecenoyl-[acyl-carrier protein] + H2O in the cytosol. 3-hydroxyacyl-[acyl-carrier-protein] dehydratase (n-C12:1) (EC 4.2.1.61), encoded by MBE6095968.1.
- two linked disacharide pentapeptide and tetrapeptide murein units (uncrosslinked, middle of chain) + H2O ⇌ D-Alanine + two linked disacharide tetrapeptide murein units (uncrosslinked, middle of chain) in the cytosol. murein D,D-carboxypeptidase (murein5p4p) (periplasm) (EC 3.4.16.4), encoded by MBE6096116.1 or MBE6094576.1.
- UDP-N-acetylmuramoyl-L-alanyl-D-gamma-glutamyl-meso-2,6-diaminopimelate-D-alanine + H2O ⇌ UDP-N-acetylmuramoyl-L-alanyl-D-gamma-glutamyl-meso-2-6-diaminopimelate + D-Alanine in the cytosol. UDP-N-acetylmuramoyl-L-alanyl-D-gamma-glutamyl-meso-2,6-diaminopimelate-D-alanine L,D-carboxypeptidase, encoded by MBE6096049.1.
- two disacharide linked murein units, pentapeptide crosslinked tetrapeptide (A2pm->D-ala) (middle of chain) + H2O ⇌ D-Alanine + two disacharide linked murein units, tetrapeptide corsslinked tetrapeptide (A2pm->D-ala) (middle of chain) in the cytosol. murein D,D-carboxypeptidase (murein5px4p) (periplasm) (EC 3.4.16.4), encoded by MBE6096116.1 or MBE6094576.1.
- two disacharide linked murein units, tetrapeptide corsslinked tetrapeptide (A2pm->D-ala) (middle of chain) + H2O ⇌ two linked disacharide tetrapeptide murein units (uncrosslinked, middle of chain) in the cytosol. murein D,D-endopeptidase (murein4px4p) (periplasm), encoded by MBE6096116.1 or MBE6094576.1.
- 1,2-didodecanoyl-sn-glycerol 3-phosphate + CTP → CDP-1,2-didodecanoylglycerol + PPi + H+ in the cytosol. CDP-diacylglycerol synthetase (n-C12:0) (EC 2.7.7.41), encoded by MBE6094562.1.
- 14-methyl-3-hydroxy-hexa-decanoyl-ACP ⇌ 14-methyl-trans-hexa-dec-2-enoyl-ACP + H2O in the cytosol. 14-methyl-3-hydroxy-hexa-decanoyl-ACP hydro-lyase (EC 4.2.1.0), encoded by MBE6095968.1.
- Acetyl-CoA + Maltose → Acetyl-maltose + CoA in the cytosol. Acetyl-CoA:maltose O-acetyltransferase (EC 2.3.1.79), encoded by MBE6094269.1 or MBE6094265.1.
- Ala-Leu + H2O → L-Alanine + L-Leucine in the cytosol. aminopeptidase (EC 3.4.13.18), encoded by MBE6095930.1.
- 15-methyl-3-hydroxy-hexa-decanoyl-ACP ⇌ 15-methyl-trans-hexa-dec-2-enoyl-ACP + H2O in the cytosol. 15-methyl-3-hydroxy-hexa-decanoyl-ACP hydro-lyase (EC 4.2.1.0), encoded by MBE6095968.1.
- fa12 + ATP + CoA → fa12coa + PPi + AMP in the cytosol. FACOAL170(anteiso) (EC 6.2.1.3), encoded by MBE6095827.1.
- → Protein biosynthesis in the cytosol. Protein biosynthesis, encoded by MBE6096101.1 or (MBE6096129.1 and MBE6095850.1 and MBE6095813.1 and MBE6095492.1 and MBE6094786.1 and MBE6096141.1 and MBE6095780.1 and MBE6096156.1 and MBE6096154.1 and MBE6094533.1 and MBE6096019.1 and MBE6096151.1 and MBE6094599.1 and MBE6096137.1 and MBE6096128.1 and MBE6096145.1 and MBE6095372.1 and MBE6096142.1 and MBE6096106.1 and MBE6096107.1 and MBE6094478.1 and MBE6095755.1 and MBE6096148.1 and MBE6095018.1 and MBE6095398.1 and MBE6094455.1 and (MBE6096140.1 or MBE6096109.1) and MBE6096150.1 and MBE6094798.1 and MBE6096157.1 and MBE6094701.1 and MBE6096108.1 and MBE6095625.1 and MBE6094841.1 and MBE6096144.1 and MBE6094610.1 and MBE6096147.1 and MBE6094807.1 and MBE6096153.1 and MBE6095812.1 and MBE6096152.1 and MBE6095490.1 and MBE6096138.1 and MBE6096103.1 and MBE6094680.1 and MBE6095197.1 and MBE6096155.1 and MBE6096133.1 and MBE6096135.1 and MBE6095497.1 and MBE6094033.1 and MBE6094710.1 and MBE6096102.1 and MBE6094679.1 and MBE6096136.1 and MBE6096143.1 and MBE6095257.1 and MBE6096146.1 and MBE6095782.1 and MBE6096149.1) or MBE6095621.1.
- GDP-L-rhamnose + NADP ⇌ GDP-4-oxo-L-rhamnose + NADPH + H+ in the cytosol. dTDP-6-deoxy-L-mannose:NADP+ 4-oxidoreductase (EC 1.1.1.133), encoded by MBE6094062.1.
- 1,2-dihexadec-9-enoyl-sn-glycerol 3-phosphate + CTP → PPi + H+ + CDP-1,2-dihexadec-9-enoylglycerol in the cytosol. CDP-diacylglycerol synthetase (n-C16:1) (EC 2.7.7.41), encoded by MBE6094562.1.
- 1,2-dianteisopentadecanoyl-sn-glycerol 3-phosphate + CTP → PPi + H+ + CDP-1,2-dianteisopentadecanoylglycerol in the cytosol. anteisopentadecanoyl-phosphatidate cytidylyltransferase (EC 2.7.7.41), encoded by MBE6094562.1.
- 2-Acyl-sn-glycero-3-phosphoglycerol tetradec-7-enoyl + H2O → H+ + Glycerophosphoglycerol + tetradecenoate in the cytosol. Lysophospholipase L2 (2-acylglycerophosphoglycerol, n-C14:1) (EC 3.1.1.5), encoded by MBE6094172.1.
- 1-Deoxy-D-xylulose + ATP → ADP + H+ + 1-deoxy-D-xylulose5-phosphate in the cytosol. 1-Deoxy-D-xylulose kinase (EC 2.7.1.-), encoded by MBE6095236.1.
- H2O + 1,3-Bisphospho-D-glycerate → Phosphate + H+ + 3-Phosphoglycerate in the cytosol. 3-Phospho-D-glyceroyl phosphate phosphohydrolase (EC 3.6.1.7), encoded by MBE6095815.1.
- D-Fructose + ATP → ADP + H+ + D-fructose-6-phosphate in the cytosol. ATP:D-fructose 6-phosphotransferase (EC 2.7.1.1, 2.7.1.4), encoded by MBE6095262.1.
- D-mannose-6-phosphate ⇌ D-fructose-6-phosphate in the cytosol. D-mannose-6-phosphate aldose-ketose-isomerase (EC 5.3.1.8), encoded by MBE6096076.1 or MBE6095205.1.
- D-glucose-6-phosphate ⇌ D-fructose-6-phosphate in the cytosol. D-glucose-6-phosphate aldose-ketose-isomerase (EC 5.3.1.9), encoded by MBE6094056.1.
- Octadecenoyl-ACP + H+ + 1-octadec-11-enoyl-sn-glycerol 3-phosphate → 1,2-dioctadec-11-enoyl-sn-glycerol 3-phosphate + ACP in the cytosol. 1-octadec-7-enoyl-sn-glycerol 3-phosphate O-acyltransferase (n-C18:1) (EC 2.3.1.51), encoded by MBE6094588.1.
- CTP + 1,2-dioctadec-11-enoyl-sn-glycerol 3-phosphate → CDP-1,2-dioctadec-11-enoylglycerol + PPi + H+ in the cytosol. CDP-diacylglycerol synthetase (n-C18:1) (EC 2.7.7.41), encoded by MBE6094562.1.
- 1,2-dianteisoheptadecanoyl-sn-glycerol 3-phosphate + CTP → PPi + H+ + CDP-1,2-dianteisoheptadecanoylglycerol in the cytosol. anteisoheptadecanoyl-phosphatidate cytidylyltransferase (EC 2.7.7.41), encoded by MBE6094562.1.
- R-3-Hydroxyoctadecanoyl-acyl-carrierprotein- ⇌ trans-octadec-2-enoyl-[acyl-carrier protein] + H2O in the cytosol. 3-hydroxyacyl-[acyl-carrier-protein] dehydratase (n-C18:0) (EC 4.2.1.61), encoded by MBE6095968.1.
- 45 UDPglucuronate + 45 UDP-N-acetyl-D-galactosamine ⇌ teichuronic acid (GlcA + GalNac, 45 repeating unit) + 45 UDP + 45 UMP in the cytosol. teichuronic acid (n=45), unlinked, GalNAc-GlcA repeated, encoded by MBE6094938.1.
- 10-methyl-3-hydroxy-dodecanoyl-ACP ⇌ 10-methyl-trans-dodec-2-enoyl-ACP + H2O in the cytosol. 10-methyl-3-hydroxy-dodecanoyl-ACP hydro-lyase (EC 4.2.1.0), encoded by MBE6095968.1.
- hexadecanoyl-acp + Malonyl-acyl-carrierprotein- → CO2 + ACP + 3-Oxooctodecanoyl-ACP in the cytosol. 3-Oxooctodecanoyl-ACP:malonyl-[acyl-carrier-protein] C-acyltransferase (decarboxylating) (EC 2.3.1.0), encoded by MBE6095364.1.
- 3-Oxooctodecanoyl-ACP + NADPH + H+ ⇌ 3-Hydroxyoctodecanoyl-ACP + NADP in the cytosol. 3-Hydroxyoctodecanoyl-ACP:NADP+ oxidoreductase (EC 1.1.1.0), encoded by MBE6095367.1.
- 3-Hydroxyoctodecanoyl-ACP ⇌ trans-Octodec-2-enoyl-ACP + H2O in the cytosol. trans-Octodec-2-enoyl-ACP hydro-lyase (EC 4.2.1.0), encoded by MBE6095968.1.
- Isopentadecanoyllipoteichoic acid (n=24), linked, unsubstituted + 24 UDP-N-acetylglucosamine ⇌ Isopentadecanoyllipoteichoic acid (n=24), linked, N-acetyl-D-glucosamine + 24 UDP in the cytosol. isopentadecanoyl-lipoteichoic acid synthesis (n=24), linked, N-acetylglucosamine substituted (EC 2.7.8.-), encoded by MBE6095079.1.
- 2-Acyl-sn-glycero-3-phosphoethanolamine tetradec-7-enoyl + H2O → H+ + Glycerophosphoethanolamine + tetradecenoate in the cytosol. Lysophospholipase L2 (2-acylglycerophosphoethanolamine, n-C14:1) (EC 3.1.1.5), encoded by MBE6094172.1.
- fa1 + ATP + CoA → fa1coa + PPi + AMP in the cytosol. FACOAL140(ISO) (EC 6.2.1.3), encoded by MBE6095827.1.
- 1,2-dihexadecanoyl-sn-glycerol 3-phosphate + CTP → CDP-1,2-dihexadecanoylglycerol + PPi + H+ in the cytosol. CDP-diacylglycerol synthetase (n-C16:0) (EC 2.7.7.41), encoded by MBE6094562.1.
- Isopentenyldiphosphate + pendp → PPi + H+ + all-trans-Hexaprenyl diphosphate in the cytosol. PPTT (EC 2.5.1.-, 2.5.1.33), encoded by MBE6094365.1.
- Isopentenyldiphosphate + all-trans-Hexaprenyl diphosphate → all-trans-Heptaprenyl diphosphate + PPi + H+ in the cytosol. trans-hexaprenyltranstransferase (EC 2.5.1.-, 2.5.1.30), encoded by MBE6094365.1.
- Isopentenyldiphosphate + all-trans-Heptaprenyl diphosphate → Farnesylfarnesylgeraniol + PPi + H+ in the cytosol. rxn12008 (EC 2.5.1.-), no gene assigned.
- fa11 + ATP + CoA → fa11coa + PPi + AMP in the cytosol. FACOAL170(ISO) (EC 6.2.1.3), encoded by MBE6095827.1.
- H2O + H+ + L-2-Lysophosphatidylethanolamine → Glycerophosphoethanolamine + ocdca in the cytosol. Lysophospholipase L1 (2-acylglycerophosphoethanolamine, n-C18:0) (periplasm) (EC 3.1.1.5), encoded by MBE6094172.1.
- 4-methyl-3-hydroxy-hexanoyl-ACP ⇌ 4-methyl-trans-hex-2-enoyl-ACP + H2O in the cytosol. 4-methyl-3-hydroxy-hexanoyl-ACP hydro-lyase (EC 4.2.1.0), encoded by MBE6095968.1.
- Stearoyllipoteichoic acid (n=24), linked, unsubstituted + 24 UDP-N-acetylglucosamine ⇌ Stearoyllipoteichoic acid (n=24), linked, N-acetyl-D-glucosamine + 24 UDP in the cytosol. stearoyl-lipoteichoic acid synthesis (n=24), linked, N-acetylglucosamine substituted (EC 2.7.8.-), encoded by MBE6095079.1.
- fa3 + ATP + CoA → fa3coa + PPi + AMP in the cytosol. FACOAL150(ISO) (EC 6.2.1.3), encoded by MBE6095827.1.
- 1,2-diisopentadecanoyl-sn-glycerol 3-phosphate + CTP → PPi + H+ + CDP-1,2-diisopentadecanoylglycerol in the cytosol. isopentadecanoyl-phosphatidate cytidylyltransferase (EC 2.7.7.41), encoded by MBE6094562.1.
- Isohexadecanoyllipoteichoic acid (n=24), linked, unsubstituted + 24 UDP-N-acetylglucosamine ⇌ Isohexadecanoyllipoteichoic acid (n=24), linked, N-acetyl-D-glucosamine + 24 UDP in the cytosol. isohexadecanoyl-lipoteichoic acid synthesis (n=24), linked, N-acetylglucosamine substituted (EC 2.7.8.-), encoded by MBE6095079.1.
- 2-tetradec-7-enoyl-sn-glycerol 3-phosphate + H2O → 2 H+ + Glycerol-3-phosphate + tetradecenoate in the cytosol. Lysophospholipase L2 (2-acylglycerophosphotidate, n-C14:1) (EC 3.1.1.5), encoded by MBE6094172.1.
- three disacharide linked murein units (tetrapeptide crosslinked tetrapeptide (A2pm->D-ala) & tetrapeptide corsslinked tetrapeptide (A2pm->D-ala)) (middle of chain) + H2O ⇌ three disacharide linked murein units (tetrapeptide crosslinked tetrapeptide (A2pm->D-ala), one uncrosslinked tetrapaptide) (middle of chain) in the cytosol. murein D,D-endopeptidase (murein4px4px4p) (periplasm), encoded by MBE6096116.1 or MBE6094576.1.
- Phosphate + Maltohexaose ⇌ Glucose-1-phosphate + Maltopentaose in the cytosol. Maltodextrin phosphorylase (maltohexaose), encoded by MBE6095884.1.
- Maltopentaose + Phosphate ⇌ Glucose-1-phosphate + Maltotetraose in the cytosol. Maltodextrin phosphorylase (maltopentaose), encoded by MBE6095884.1.
- Phosphate + Glycogen ⇌ Glucose-1-phosphate + glycogen(n-1) in the cytosol. 1,4-alpha-glucan-branching enzyme, encoded by MBE6095884.1.
- glycogen(n-1) + ADPglucose ⇌ Glycogen + ADP in the cytosol. glycogen synthase (ADPGlc) (EC 2.4.1.21), encoded by MBE6095882.1.
- (R)-3-hydroxy-cis-myristol-7-eoyl-[acyl-carrier protein] ⇌ trans-3-cis-7-myristoleoyl-[acyl-carrier protein] + H2O in the cytosol. 3-hydroxyacyl-[acyl-carrier-protein] dehydratase (n-C14:1) (EC 4.2.1.61), encoded by MBE6095968.1.
- Acetamide + H2O → NH3 + Acetate in the cytosol. Acetamide amidohydrolase (EC 3.5.1.4), encoded by MBE6095705.1.
- H2O2 + trdrd → 2 H2O + trdox in the cytosol. hydrogen peroxide reductase (thioredoxin) (EC 1.11.1.-), encoded by MBE6095840.1.
- Myristoyllipoteichoic acid (n=24), linked, unsubstituted + 24 UDP-N-acetylglucosamine ⇌ Myristoyllipoteichoic acid (n=24), linked, N-acetyl-D-glucosamine + 24 UDP in the cytosol. myristoyl-lipoteichoic acid synthesis (n=24), linked, N-acetylglucosamine substituted (EC 2.7.8.-), encoded by MBE6095079.1.
- H2O + NAD + AIR ⇌ NADH + 2 Formate + 4 H+ + 4-Amino-5-phosphomethyl-2-methylpyrimidine in the cytosol. 4-amino-2-methyl-5-phosphomethylpyrimidine synthetase, encoded by MBE6095975.1.
- S-Adenosyl-L-methionine + 2 H+ + Cobalt-precorrin 2 ⇌ Cobalt-precorrin 3 + S-Adenosyl-homocysteine in the cytosol. Cobalt-precorrin-2 C(20)-methyltransferase (EC 2.1.1.151), encoded by MBE6094052.1.
- 1,2-diisoheptadecanoyl-sn-glycerol 3-phosphate + CTP → PPi + H+ + CDP-1,2-diisoheptadecanoylglycerol in the cytosol. isoheptadecanoyl-phosphatidate cytidylyltransferase (EC 2.7.7.41), encoded by MBE6094562.1.
- Isotetradecanoyllipoteichoic acid (n=24), linked, unsubstituted + 24 UDP-N-acetylglucosamine ⇌ Isotetradecanoyllipoteichoic acid (n=24), linked, N-acetyl-D-glucosamine + 24 UDP in the cytosol. isotetradecanoyl-lipoteichoic acid synthesis (n=24), linked, N-acetylglucosamine substituted (EC 2.7.8.-), encoded by MBE6095079.1.
- 2-Oxobutyrate + 2-Hydroxyethyl-ThPP ⇌ TPP + 2-Aceto-2-hydroxybutanoate in the cytosol. (S)-2-Aceto-2-hydroxybutanoate pyruvate-lyase (carboxylating) (EC 2.2.1.6), encoded by (MBE6093887.1 or MBE6095169.1) and (MBE6094088.1 or MBE6093888.1).
- Maltose + Maltohexaose ⇌ Maltoheptaose + D-Glucose in the cytosol. Amylomaltase (maltohexaose) (EC 2.4.1.25), encoded by MBE6095881.1.
- Reduced-Flavoproteins + 2 Cbi(II) + 2 ATP ⇌ Oxidized-Flavoproteins + 3 H+ + 2 Triphosphate + 2 Adenosyl cobinamide in the cytosol. rxn42230_c0 (EC 2.5.1.17), encoded by MBE6094804.1 or MBE6094090.1 or MBE6096132.1.
- AMP + Triphosphate ⇌ ADP + PPi in the cytosol. adenylate kinase (Inorganic triphosphate), encoded by MBE6096159.1.
- 5-Hydroxyisourate + H2O → CO2 + H+ + (R)-Allantoin in the cytosol. rxn04132, no gene assigned.
- H2O + 5-Hydroxyisourate → Allantoin + CO2 + H+ in the cytosol. rxn04133, no gene assigned.
- Glyoxalate + NH3 → Iminoglycine + H2O in the cytosol. RXN-13329, no gene assigned.
- Succinylbenzoyl-CoA → CoA + 1-4-Dihydroxy-2-naphthoate in the cytosol. O-Succinylbenzoyl-CoA 1,4-dihydroxy-2-naphthoate-lyase (EC 4.1.3.36), no gene assigned.
- NADPH + NH3 + 2 H+ + tetrahydrodipicolinate → NADP + meso-2,6-Diaminopimelate in the cytosol. diaminopimelate dehydrogenase, no gene assigned.
- ATP + heptosyl-heptosyl-kdo2-lipidA → phospho-heptosyl-heptosyl-kdo2-lipidA + ADP + 4 H+ in the cytosol. LPS heptose kinase I (LPS core synthesis), no gene assigned.
- ADP-L-glycero-D-manno-heptose + phospho-heptosyl-heptosyl-kdo2-lipidA → ADP + heptosyl-phospho-heptosyl-heptosyl-kdo2-lipidA in the cytosol. heptosyltransferase III (LPS core synthesis), no gene assigned.
- heptosyl-phospho-heptosyl-heptosyl-kdo2-lipidA + ATP → phospho-heptosyl-phospho-heptosyl-heptosyl-kdo2-lipidA + ADP + H+ in the cytosol. LPS heptose kinase II (LPS core synthesis), no gene assigned.
- CMP-KDO + phospho-heptosyl-phospho-heptosyl-heptosyl-kdo2-lipidA → CMP + H+ + kdo-phospho-heptosyl-phospho-heptosyl-heptosyl-kdo2-lipidA in the cytosol. 3-deoxy-D-manno-octulosonic acid transferase III (LPS core biosynthesis), no gene assigned.
- kdo-phospho-heptosyl-phospho-heptosyl-heptosyl-kdo2-lipidA + 4 H+ + dTDP-rhamnose → inner core oligosaccharide lipid A + dTDP in the cytosol. rhamnosyltransferase I (LPS core biosynthesis), no gene assigned.
- UDP-glucose + inner core oligosaccharide lipid A → UDP + 4 H+ + glucosyl-inner core oligosaccharide lipid A in the cytosol. glucosyltransferase I (LPS core synthesis), no gene assigned.
- glucosyl-inner core oligosaccharide lipid A + UDP-glucose → galactosyl-glucosyl-inner core oligosaccharide lipid A + UDP in the cytosol. galactosyltransferase I (LPS core synthesis), no gene assigned.
- UDP-glucose + galactosyl-glucosyl-inner core oligosaccharide lipid A → UDP + glucosyl-galactosyl-glucosyl-inner core oligosaccharide lipid A in the cytosol. glucosyltransferase II (LPS core synthesis), no gene assigned.
- glucosyl-galactosyl-glucosyl-inner core oligosaccharide lipid A + UDP-glucose → UDP + glucosyl-glucosyl-galactosyl-glucosyl-inner core oligosaccharide lipid A in the cytosol. glucosyltransferase III (LPS core synthesis), no gene assigned.
- glucosyl-glucosyl-galactosyl-glucosyl-inner core oligosaccharide lipid A + ADP-L-glycero-D-manno-heptose → ADP + core oligosaccharide lipid A in the cytosol. heptosyltransferase IV (LPS core synthesis), no gene assigned.
- 2 O2 + H2S → Sulfate + H+ in the cytosol. Hydrogen sulfide oxidation, no gene assigned.
- 1,2-Diacyl-sn-glycerol dioctadecanoyl + ATP → ADP + 1,2-dioctadecanoyl-sn-glycerol 3-phosphate in the cytosol. diacylglycerol kinase (n-C18:0) (EC 2.7.1.107), no gene assigned.
- 1,2-dioctadecanoyl-sn-glycerol 3-phosphate + CTP → CDP-1,2-dioctadecanoylglycerol + PPi + H+ in the cytosol. CDP-diacylglycerol synthetase (n-C18:0) (EC 2.7.7.41), encoded by MBE6094562.1.
- Adenosine 3-5-bisphosphate + H2O → Phosphate + AMP in the cytosol. Adenosine 3',5'-bisphosphate 3'-phosphohydrolase (EC 3.1.3.7), no gene assigned.
- NADPH + H+ + 3-oxooctanoyl-acp → 3-hydroxyoctanoyl-acp + NADP in the cytosol. 3-oxoacyl-[acyl-carrier-protein] reductase, no gene assigned.
- 3-hydroxyoctanoyl-acp → H2O + (2E)-Octenoyl-[acp] in the cytosol. 3-hydroxyacyl-[acyl-carrier-protein] dehydrase, no gene assigned.
- NADPH + H+ + 3-oxodecanoyl-acp → NADP + 3-hydroxydecanoyl-acp in the cytosol. 3-oxoacyl-[acyl-carrier-protein] reductase, no gene assigned.
- 3-hydroxydecanoyl-acp → H2O + (2E)-Decenoyl-[acp] in the cytosol. 3-hydroxyacyl-[acyl-carrier-protein] dehydrase, no gene assigned.
- H2O + (2R)-2-azaniumyl-4-{[(2R)-2-azaniumyl-2-carboxylatoethyl]sulfanyl}butanoate → L-Cysteine + L-Homoserine in the cytosol. CYSTATHIONASE-RXN, no gene assigned.
- Phosphate + Deoxyuridine → Uracil + Ribose 1-phosphate in the cytosol. uridine phosphorylase, no gene assigned.
- Menaquinone 8 + NADH + H+ → Menaquinol 8 + NAD in the cytosol. NADH dehydrogenase (menaquinone-8 & 0 protons) (EC 1.6.5.3), encoded by MBE6095498.1.
- Fumarate + Menaquinol 8 ⇌ Succinate + Menaquinone 8 in the cytosol. fumarate reductase (EC 1.3.99.1), encoded by MBE6094742.1.
- Fumarate + 2-Demethylmenaquinol 8 ⇌ Succinate + 2-Demethylmenaquinone 8 in the cytosol. fumarate reductase (EC 1.3.99.1), encoded by MBE6094742.1.
- 2-Demethylmenaquinone 8 + NADH + H+ → 2-Demethylmenaquinol 8 + NAD in the cytosol. quinone reductase (EC 1.6.5.2, 1.6.5.3), encoded by MBE6095498.1.
- S-Adenosyl-L-methionine + 2-Demethylmenaquinone 8 → S-Adenosyl-homocysteine + H+ + Menaquinone 8 in the cytosol. S-adenosylmethione:2-demethylmenaquinone methyltransferase, no gene assigned.